One subsystem of ModelinRefCondition_ahdt (SystemsBioinformatics/cbmpy), a genome-scale metabolic model of an organism or community that the file does not name: 7 reactions.
The model file names no subsystems; reactions are grouped by the subsystem or pathway that their identifiers have in BiGG, VMH, KEGG or MetaCyc, so a group may be only a fragment of its pathway.

1. isocitrate dehydrogenase (NADP)
   NADP+ + Isocitrate → CO2 + NADPH + 2-Oxoglutarate  (cytosol)

2. 2 oxoglutarate decarboxylase, EC 4.1.1.71
   2-Oxoglutarate + H+ → CO2 + Succinic semialdehyde  (cytosol)

3. Succinate dehydrogenase, EC 1.3.5.1
   Succinate [cytosol] + FAD [cytosol] ⇌ FADH2 [extracellular space] + Fumarate [cytosol]

4. fumarase, EC 4.2.1.2
   H2O + Fumarate ⇌ L-Malate  (cytosol)

5. malate dehydrogenase, EC 1.1.1.299, 1.1.1.37
   NAD+ + L-Malate ⇌ H+ + NADH + Oxaloacetate  (cytosol)

6. citrate synthase, EC 2.3.3.1, 2.3.3.16, 2.3.3.3
   H2O + Acetyl-CoA + Oxaloacetate → H+ + CoA + Citrate  (cytosol)

7. succinyl-CoA synthetase (ADP-forming), EC 6.2.1.5
   ATP + CoA + Succinate ⇌ ADP + Phosphate + Succinyl-CoA  (cytosol)

Subsystem: Citric Acid Cycle